# Cardiolipin Biosynthesis CL(10:0/16:0/19:0/a-25:0) (SMP0178210)

Organism: Homo sapiens
Category: Metabolite Pathway / Metabolic

## Summary
Cardiolipin (CL) is an important component of the inner mitochondrial membrane where it constitutes about 20% of the total lipid composition. It is essential for the optimal function of numerous enzymes that are involved in mitochondrial energy metabolism (Wikipedia). Cardiolipin biosynthesis occurs mainly in the mitochondria, but there also exists an alternative synthesis route for CDP-diacylglycerol that takes place in the endoplasmic reticulum. This second route may supplement this pathway. All membrane-localized enzymes are coloured dark green in the image. First, dihydroxyacetone phosphate (or glycerone phosphate) from glycolysis is used by the cytosolic enzyme glycerol-3-phosphate dehydrogenase [NAD(+)] to synthesize sn-glycerol 3-phosphate. Second, the mitochondrial outer membrane enzyme glycerol-3-phosphate acyltransferase esterifies an acyl-group to the sn-1 position of sn-glycerol 3-phosphate to form 1-acyl-sn-glycerol 3-phosphate (lysophosphatidic acid or LPA). Third, the enzyme 1-acyl-sn-glycerol-3-phosphate acyltransferase converts LPA into phosphatidic acid (PA or 1,2-diacyl-sn-glycerol 3-phosphate) by esterifying an acyl-group to the sn-2 position of the glycerol backbone. PA is then transferred to the inner mitochondrial membrane to continue cardiolipin synthesis. Fourth, magnesium-dependent phosphatidate cytidylyltransferase catalyzes the conversion of PA into CDP-diacylglycerol. Fifth, CDP-diacylglycerol--glycerol-3-phosphate 3-phosphatidyltransferase synthesizes phosphatidylglycerophosphate (PGP). Sixth, phosphatidylglycerophosphatase and protein-tyrosine phosphatase dephosphorylates PGP to form phosphatidylglycerol (PG). Last, cardiolipin synthase catalyzes the synthesis of cardiolipin by transferring a phosphatidyl group from a second CDP-diacylglycerol to PG. It requires a divalent metal cation cofactor.

## References
PMID 16678169, PMID 21173190, PMID 22409430, PMID 18238778, PMID 16460752, PMID 24549054, PMID 7772607, PMID 14702039, PMID 17974005